# Cardiolipin Biosynthesis CL(16:0/16:0/16:1(9Z)/14:0) (SMP0671797)

Organism: Escherichia coli DORA_B_14
Category: Metabolite Pathway / Metabolic
Propagated by homology from SMP0641418

## Summary
Phospholipids are membrane components in E. coli. The major phospholipids of E. coli are phosphatidylethanolamine, phosphatidylglycerol, and cardiolipin. All phospholipids contain sn-glycerol-3-phosphate esterified with fatty acids at the sn-1 and sn-2 positions. The reaction starts from a glycerone phosphate (dihydroxyacetone phosphate) produced in glycolysis. The glycerone phosphate is transformed into an sn-glycerol 3-phosphate (glycerol 3 phosphate) by NADPH-driven glycerol-3-phosphate dehydrogenase. sn-Glycerol 3-phosphate is transformed to a 1-acyl-sn-glycerol 3-phosphate (lysophosphatidic acid). This can be achieved by an sn-glycerol-3-phosphate acyltransferase that interacts either with a long-chain acyl-CoA or with an acyl-[acp]. The 1-acyl-sn-glycerol 3-phosphate is transformed into a 1,2-diacyl-sn-glycerol 3-phosphate (phosphatidic acid) through a 1-acylglycerol-3-phosphate O-acyltransferase. This compound is then converted into a CPD-diacylglycerol through a CTP phosphatidate cytididyltransferase. CPD-diacylglycerol can be transformed either into an L-1-phosphatidylserine or an L-1-phosphatidylglycerol-phosphate through a phosphatidylserine synthase or a phosphatidylglycerophosphate synthase, respectively. The L-1-phosphatidylserine transforms into L-1-phosphatidylethanolamine through a phosphatidylserine decarboxylase. On the other hand, L-1-phosphatidylglycerol-phosphate gets transformed into an L-1-phosphatidyl-glycerol through a phosphatidylglycerophosphatase. These 2 products combine to produce a cardiolipin and an ethanolamine. The L-1 phosphatidyl-glycerol can also interact with cardiolipin synthase resulting in a glycerol and a cardiolipin.

## References
PMID 8041620, PMID 9278503, PMID 16738553, PMID 10074094, PMID 6251087, PMID 6997313, PMID 1557036, PMID 2995358, PMID 2002065, PMID 9205837, PMID 3042771, PMID 7610040, PMID 2846511, PMID 8940025, PMID 9097039, PMID 2846510, PMID 8905232